One subsystem of Azoarcus sp. EbN1 SEED model (ModelSEED/ProjectNotebooks), a genome-scale metabolic model of Aromatoleum aromaticum EbN1: 7 reactions and 9 genes.

reaction | equation | compartment | EC | gene rule | PMID
N-Succinyl-LL-2,6-diaminoheptanedioate amidohydrolase | H2O + N-Succinyl-L-2,6-diaminopimelate ⇌ Succinate + LL-2,6-Diaminopimelate | cytosol | 3.5.1.18 | peg.3657 | -
LL-2,6-Diaminoheptanedioate 2-epimerase | LL-2,6-Diaminopimelate ⇌ meso-2,6-Diaminopimelate | cytosol | 5.1.1.7 | peg.1112 | -
meso-2,6-Diaminoheptanedioate carboxy-lyase | H+ + meso-2,6-Diaminopimelate → CO2 + L-Lysine | cytosol | 4.1.1.20 | (peg.1630) or (peg.2729) | -
Succinyl-CoA:2,3,4,5-tetrahydropyridine-2,6-dicarboxylate | H2O + Succinyl-CoA + tetrahydrodipicolinate ⇌ CoA + N-Succinyl-L-2-amino-6-oxopimelate | cytosol | 2.3.1.117 | peg.3655 | -
N-Succinyl-L-2,6-diaminoheptanedioate:2-ocoglytarate | 2-Oxoglutarate + N-Succinyl-L-2,6-diaminopimelate ⇌ L-Glutamate + N-Succinyl-L-2-amino-6-oxopimelate | cytosol | 2.6.1.17 | (peg.2353) or (peg.3654) | -
2,3,4,5-Tetrahydrodipicolinate:NADP+ oxidoreductase | NADP + tetrahydrodipicolinate ⇌ NADPH + H+ + Dihydrodipicolinate | cytosol | 1.3.1.26 | peg.2620 | -
L-Aspartate-4-semialdehyde hydro-lyase (adding pyruvate and | Pyruvate + L-Aspartate4-semialdehyde → 2 H2O + H+ + Dihydrodipicolinate | cytosol | 4.2.1.52 | peg.1272 | -

Subsystem: Lysine Biosynthesis DAP Pathway